Cardiolipin Biosynthesis CL(i-19:0/14:0(3-OH)/i-19:0/14:0(3-OH)) (SMP0672410)

Organism: Escherichia coli O6:H1 (strain CFT073 / ATCC 700928 / UPEC)
Category: Metabolite Pathway / Metabolic
Propagated by homology from SMP0641557

Summary:
Phospholipids are membrane components in E. coli. The major phospholipids of E. coli are phosphatidylethanolamine, phosphatidylglycerol, and cardiolipin. All phospholipids contain sn-glycerol-3-phosphate esterified with fatty acids at the sn-1 and sn-2 positions. The reaction starts from a glycerone phosphate (dihydroxyacetone phosphate) produced in glycolysis. The glycerone phosphate is transformed into an sn-glycerol 3-phosphate (glycerol 3 phosphate) by NADPH-driven glycerol-3-phosphate dehydrogenase. sn-Glycerol 3-phosphate is transformed to a 1-acyl-sn-glycerol 3-phosphate (lysophosphatidic acid). This can be achieved by an sn-glycerol-3-phosphate acyltransferase that interacts either with a long-chain acyl-CoA or with an acyl-[acp]. The 1-acyl-sn-glycerol 3-phosphate is transformed into a 1,2-diacyl-sn-glycerol 3-phosphate (phosphatidic acid) through a 1-acylglycerol-3-phosphate O-acyltransferase. This compound is then converted into a CPD-diacylglycerol through a CTP phosphatidate cytididyltransferase. CPD-diacylglycerol can be transformed either into an L-1-phosphatidylserine or an L-1-phosphatidylglycerol-phosphate through a phosphatidylserine synthase or a phosphatidylglycerophosphate synthase, respectively. The L-1-phosphatidylserine transforms into L-1-phosphatidylethanolamine through a phosphatidylserine decarboxylase. On the other hand, L-1-phosphatidylglycerol-phosphate gets transformed into an L-1-phosphatidyl-glycerol through a phosphatidylglycerophosphatase. These 2 products combine to produce a cardiolipin and an ethanolamine. The L-1 phosphatidyl-glycerol can also interact with cardiolipin synthase resulting in a glycerol and a cardiolipin.

References:
PMID 8041620, PMID 9278503, PMID 16738553, PMID 10074094, PMID 6251087, PMID 6997313, PMID 1557036, PMID 2995358, PMID 2002065, PMID 9205837, PMID 3042771, PMID 7610040, PMID 2846511, PMID 8940025, PMID 9097039, PMID 2846510, PMID 8905232